One subsystem of MYb174 (Mvgnu/glyclact), a genome-scale metabolic model of an organism or community that the file does not name: 8 reactions and 2 genes.
The model file names no subsystems; reactions are grouped by the subsystem or pathway that their identifiers have in BiGG, VMH, KEGG or MetaCyc, so a group may be only a fragment of its pathway.

reaction | equation | compartment | EC | gene rule | PMID
NADH hydratase | H2O + NADH => (R)-NADHX | cytosol | - | ELFHFFJB_01970 (can also be spontaneous) | -
NADHX epimerase | Adenosine 5'-(3-{5-[(2S)-5-carbamoyl-2-hydroxy-3,4-dihydropyridin-1-yl]-5-deoxy-?-D-ribofuranosyl} dihydrogen diphosphate) <=> (R)-NADHX | cytosol | - | ELFHFFJB_01511 | -
NADH hydratase | H2O + NADH => Adenosine 5'-(3-{5-[(2S)-5-carbamoyl-2-hydroxy-3,4-dihydropyridin-1-yl]-5-deoxy-?-D-ribofuranosyl} dihydrogen diphosphate) | cytosol | - | ELFHFFJB_01970 (can also be spontaneous) | -
NADHX dehydratase | ADP + Adenosine 5'-(3-{5-[(2S)-5-carbamoyl-2-hydroxy-3,4-dihydropyridin-1-yl]-5-deoxy-?-D-ribofuranosyl} dihydrogen diphosphate) => AMP + H+ + NADH + Phosphate | cytosol | - | ELFHFFJB_01511 | -
NADPH hydratase | H2O + NADPH => (R)-NADPHX | cytosol | - | ELFHFFJB_01970 (can also be spontaneous) | -
NADPHX epimerase | (R)-NADPHX <=> (S)-NADPHX | cytosol | - | ELFHFFJB_01511 | -
NADPHX dehydratase | ADP + (S)-NADPHX => AMP + H+ + NADPH + Phosphate | cytosol | - | ELFHFFJB_01511 | -
NADPH hydratase | H2O + NADPH => (S)-NADPHX | cytosol | - | ELFHFFJB_01970 (can also be spontaneous) | -

Genes: ELFHFFJB_01970, ELFHFFJB_01511

Subsystem: Metabolite Repair